# Cardiolipin Biosynthesis CL(18:4(6Z,9Z,12Z,15Z)/18:2(9Z,12Z)/22:5(7Z,10Z,13Z,16Z,19Z)/22:5(7Z,10Z,13Z,16Z,19Z)) (SMP0220006, PW221699)

Organism: Homo sapiens
Category: Metabolite Pathway / Metabolic

## Summary
Cardiolipin (CL) is an important component of the inner mitochondrial membrane where it constitutes about 20% of the total lipid composition. It is essential for the optimal function of numerous enzymes that are involved in mitochondrial energy metabolism (Wikipedia). Cardiolipin biosynthesis occurs mainly in the mitochondria, but there also exists an alternative synthesis route for CDP-diacylglycerol that takes place in the endoplasmic reticulum. This second route may supplement this pathway. All membrane-localized enzymes are coloured dark green in the image. First, dihydroxyacetone phosphate (or glycerone phosphate) from glycolysis is used by the cytosolic enzyme glycerol-3-phosphate dehydrogenase [NAD(+)] to synthesize sn-glycerol 3-phosphate. Second, the mitochondrial outer membrane enzyme glycerol-3-phosphate acyltransferase esterifies an acyl-group to the sn-1 position of sn-glycerol 3-phosphate to form 1-acyl-sn-glycerol 3-phosphate (lysophosphatidic acid or LPA). Third, the enzyme 1-acyl-sn-glycerol-3-phosphate acyltransferase converts LPA into phosphatidic acid (PA or 1,2-diacyl-sn-glycerol 3-phosphate) by esterifying an acyl-group to the sn-2 position of the glycerol backbone. PA is then transferred to the inner mitochondrial membrane to continue cardiolipin synthesis. Fourth, magnesium-dependent phosphatidate cytidylyltransferase catalyzes the conversion of PA into CDP-diacylglycerol. Fifth, CDP-diacylglycerol--glycerol-3-phosphate 3-phosphatidyltransferase synthesizes phosphatidylglycerophosphate (PGP). Sixth, phosphatidylglycerophosphatase and protein-tyrosine phosphatase dephosphorylates PGP to form phosphatidylglycerol (PG). Last, cardiolipin synthase catalyzes the synthesis of cardiolipin by transferring a phosphatidyl group from a second CDP-diacylglycerol to PG. It requires a divalent metal cation cofactor.

## Reactions among these elements
1. Dihydroxyacetone phosphate + NADH => Glycerol 3-phosphate + NAD; catalysed by Glycerol-3-phosphate dehydrogenase [NAD(+)], cytoplasmic (GPD1)
2. Stearidonoyl-CoA + Glycerol 3-phosphate => Coenzyme A + LysoPA(18:4(6Z,9Z,12Z,15Z)/0:0); catalysed by Glycerol-3-phosphate acyltransferase (GPAM)

## Proteins
Glycerol-3-phosphate dehydrogenase [NAD(+)], cytoplasmic (GPD1, P21695); 1-Acyl-sn-glycerol-3-phosphate acyltransferase epsilon (AGPAT5, Q9NUQ2); Phosphatidate cytidylyltransferase 2 (CDS2, O95674); CDP-diacylglycerol--glycerol-3-phosphate 3-phosphatidyltransferase, mitochondrial (PGS1, Q32NB8); Phosphatidylglycerophosphatase and protein-tyrosine phosphatase 1 (PTPMT1, Q8WUK0); Cardiolipin synthase (CRLS1, Q9UJA2); Glycerol-3-phosphate acyltransferase

## Genes in the diagram
GPAM

## Metabolites
CDP-DG(22:5(7Z,10Z,13Z,16Z,19Z)/22:5(7Z,10Z,13Z,16Z,19Z)); Coenzyme A; Cytidine monophosphate; Cytidine triphosphate; Dihydroxyacetone phosphate; Glycerol 3-phosphate; Hydrogen Ion; Linoleoyl-CoA; LysoPA(18:4(6Z,9Z,12Z,15Z)/0:0); NAD; NADH; PA(18:4(6Z,9Z,12Z,15Z)/18:2(9Z,12Z)); PG(16:0/16:0); Phosphate; Pyrophosphate; Stearidonoyl-CoA; Water

## References
PMID 16678169, PMID 21173190, PMID 22409430, PMID 16460752, PMID 24549054, PMID 7772607, PMID 14702039, PMID 17974005